Fluorobenzoate degradation - Escherichia coli K-12 MDS42
KEGG pathway ecok00364
Organism: Escherichia coli K-12 MDS42 (Prokaryotes > Bacteria > Enterobacteria > Escherichia)
Derived from the reference map by orthology, which does not show that the pathway is active here.
Class: Metabolism > Xenobiotics biodegradation and metabolism

## Reactions
- 5-Fluoromuconolactone => 2-Maleylacetate. 5-Fluoromuconolactone + H2O <=> 2-Maleylacetate + Hydrofluoric acid (R08120, EC 3.1.1.45). Catalysed by carboxymethylenebutenolidase: ysgA (ECMDS42_3270).
- 4-Fluoromuconolactone => 2-Maleylacetate. 4-Fluoromuconolactone + H2O <=> 2-Maleylacetate + Hydrofluoric acid (R08121, EC 3.1.1.45). Catalysed by carboxymethylenebutenolidase: ysgA.
